Path2Models BMID000000142757: Pentose phosphate pathway
Organism: Rickettsia prowazekii str. NMRC Madrid E
1 reaction and 1 gene.
The model assigns no subsystems; reactions are grouped by the KEGG pathway of their KEGG reaction, so a group may be only a fragment of its pathway. Arrows are two-way because the pipeline did not curate directions.

1. D-ribose-5-phosphate aldose-ketose-isomerase, EC 5.3.1.20, 5.3.1.6
   D-ribulose 5-phosphate(2-) <=> D-ribose 5-phosphate  (intracellular)
   Genes: H374_7810
   KEGG R01056